Methanothermobacter_A_sp_ (MetabioinfomicsLab/Sanguineti_2025_code): seed.pwy179
Organism: an organism or community that the file does not name
4 reactions and 10 genes.

1. ATP phosphohydrolase (protein-secreting), EC 3.6.3.14, 7.1.2.2
   H2O + ATP -> H+ + ADP + Phosphate  (cytosol)
   Genes: (mca_mca_bin_63425_contig_11079_12117_10873 and (mca_mca_bin_63425_contig_129665_1159_2913 or mca_mca_bin_63425_contig_13779_2302_1274 or mca_mca_bin_63425_contig_162267_1806_775 or mca_mca_bin_63425_contig_34758_251_1981 or mca_mca_bin_63425_contig_58093_456_3149) and mca_mca_bin_63425_contig_70376_1822_95) or mca_mca_bin_63425_contig_119385_955_233 or mca_mca_bin_63425_contig_120762_233_1426 or mca_mca_bin_63425_contig_58574_409_1524
   KEGG R00086; MetaNetX MNXR96131

2. Teichoic acid (unsubstituted) export, EC 7.5.2.4, 3.6.3.40
   Prenol-45n teichoic acid + Peptidoglycan polymer (n-1 subunits) <-> H+ + Undecaprenylphosphate + glycerol teichoic acid (n=45), linked, unsubstituted  (cytosol)
   Genes: mca_mca_bin_63425_contig_120762_233_1426 or mca_mca_bin_63425_contig_58574_409_1524

3. Teichoic acid (glucose substituted) export, EC 7.5.2.4, 3.6.3.40
   Peptidoglycan polymer (n-1 subunits) + Prenol-45n teichoic acid-glucose substituted <-> H+ + Undecaprenylphosphate + glycerol teichoic acid (n=45), linked, glucose substituted  (cytosol)
   Genes: mca_mca_bin_63425_contig_120762_233_1426 or mca_mca_bin_63425_contig_58574_409_1524

4. Teichoic acid (D-alanine substituted) export, EC 7.5.2.4, 3.6.3.40
   Peptidoglycan polymer (n-1 subunits) + Prenol-45n teichoic acid-alanine substituted <-> H+ + Undecaprenylphosphate + glycerol teichoic acid (n=45), linked, D-ala substituted  (cytosol)
   Genes: mca_mca_bin_63425_contig_120762_233_1426 or mca_mca_bin_63425_contig_58574_409_1524